Pyruvate metabolism in Neosartorya fumigata (strain ATCC MYA-4609 / Af293 / CBS 101355 / FGSC A1100)
Subsystem of Path2Models BMID000000141325, a genome-scale metabolic model of Neosartorya fumigata (strain ATCC MYA-4609 / Af293 / CBS 101355 / FGSC A1100). It holds 41 reactions and 58 genes.
The model assigns no subsystems; reactions are grouped by the KEGG pathway of their KEGG reaction, so a group may be only a fragment of its pathway. Arrows are two-way because the pipeline did not curate directions.

1. Succinate:ubiquinone oxidoreductase, EC 1.3.5.1
   succinate(2-) + Ubiquinone ⇌ Ubiquinol + fumarate(2-)  (intracellular)
   Genes: AFUA_1G15590 or sdh1 or AFUA_5G09680 or sdh2
   KEGG R02164

2. (S)-malate hydro-lyase (fumarate-forming), EC 4.2.1.2
   H2O + fumarate(2-) ⇌ (S)-malate  (intracellular)
   Genes: AFUA_6G02470
   KEGG R01082

3. (S)-malate:NAD+ oxidoreductase, EC 1.1.1.299, 1.1.1.37, 1.1.1.38
   H(+) + NADH(2-) + oxaloacetate ⇌ NAD(+) + (S)-malate  (intracellular)
   Genes: AFUA_6G05210 or AFUA_7G05740
   KEGG R00342

4. (S)-malate:NAD+ oxidoreductase (decarboxylating), EC 1.1.1.38, 1.1.1.39, 1.1.1.40, 4.1.1.3
   NAD(+) + (S)-malate ⇌ NADH(2-) + CO(2) + pyruvate  (intracellular)
   Genes: AFUA_7G02420 or maeA
   KEGG R00214

5. pyruvate:thiamin diphosphate acetaldehydetransferase (decarboxylating), EC 1.2.4.1, 2.2.1.6, 4.1.1.1
   H(+) + H(+) + pyruvate + Thiamine diphosphate ⇌ CO(2) + 2-Hydroxyethyl-ThPP  (intracellular)
   Genes: pdcA or pdcC or pdcB or AFUA_1G06960 or AFUA_2G04870 or AFUA_3G04170 or AFUA_3G10310 or AFUA_4G07210 or AFUA_2G02100 or AFUA_7G05720
   KEGG R00014

6. R03270, EC 1.2.4.1
   H(+) + [Dihydrolipoyllysine-residue acetyltransferase] S-acetyldihydrolipoyllysine + Thiamine diphosphate ⇌ 2-Hydroxyethyl-ThPP + Enzyme N6-(lipoyl)lysine  (intracellular)
   Genes: AFUA_1G06960 or AFUA_2G04870 or AFUA_3G04170 or AFUA_2G02100 or pdcA or pdcC or pdcB or AFUA_7G05720
   KEGG R03270

7. enzyme N6-(dihydrolipoyl)lysine:NAD+ oxidoreductase, EC 1.8.1.4
   H(+) + NADH(2-) + Enzyme N6-(lipoyl)lysine ⇌ dihydrolipoylprotein + NAD(+)  (intracellular)
   Genes: AFUA_2G02100 or AFUA_3G05370 or kgd1 or AFUA_1G00490 or AFUA_3G01450 or AFUA_4G12010 or AFUA_6G08830 or AFUA_1G06960 or AFUA_2G04870 or AFUA_3G04170 or pdcA or pdcC or pdcB or AFUA_7G05720
   KEGG R07618

8. acetyl-CoA:enzyme N6-(dihydrolipoyl)lysine S-acetyltransferase, EC 2.3.1.12
   dihydrolipoylprotein + acetyl-CoA(4-) ⇌ CoA + [Dihydrolipoyllysine-residue acetyltransferase] S-acetyldihydrolipoyllysine  (intracellular)
   Genes: AFUA_7G05720 or AFUA_1G06960 or AFUA_2G02100 or AFUA_2G04870 or AFUA_3G04170 or pdcA or pdcC or pdcB
   KEGG R02569

9. Acetaldehyde:NAD+ oxidoreductase, EC 1.17.1.4, 1.2.1.18, 1.2.1.19, 1.2.1.21, 1.2.1.22, 1.2.1.24, 1.2.1.28, 1.2.1.3, 1.2.1.31, 1.2.1.32, 1.2.1.36, 1.2.1.39, 1.2.1.41, 1.2.1.46, 1.2.1.47, 1.2.1.48, 1.2.1.5, 1.2.1.69, 1.2.1.8, 1.5.1.12
   H2O + acetaldehyde + NAD(+) ⇌ 2 H(+) + NADH(2-) + acetate  (intracellular)
   Genes: AFUA_2G00720 or aldA or AFUA_7G01000 or AFUA_4G08600 or AFUA_4G13500
   KEGG R00710

10. Acetaldehyde:NADP+ oxidoreductase, EC 1.2.1.3, 1.2.1.4, 1.2.1.5
   H2O + NADP(+) + acetaldehyde ⇌ 2 H(+) + acetate + NADPH  (intracellular)
   Genes: AFUA_4G08600 or AFUA_4G13500 or AFUA_2G00720 or aldA or AFUA_7G01000
   KEGG R00711

11. ATP:acetate phosphotransferase, EC 2.7.2.1, 2.7.2.15
   acetyl phosphate(2-) + ADP ⇌ acetate + ATP  (intracellular)
   Genes: AFUA_3G10750
   KEGG R00315

12. Acetyl-CoA hydrolase, EC 3.1.2.1
   H2O + acetyl-CoA(4-) ⇌ H(+) + CoA + acetate  (intracellular)
   Genes: coaT
   KEGG R00227

13. ATP:acetate adenylyltransferase, EC 6.2.1.1
   H(+) + acetate + ATP ⇌ diphosphate(3-) + acetyl AMP  (intracellular)
   Genes: facA
   KEGG R00316

14. acetyl adenylate:CoA acetyltransferase, EC 6.2.1.1
   H(+) + AMP + acetyl-CoA(4-) ⇌ CoA + acetyl AMP  (intracellular)
   Genes: facA
   KEGG R00236

15. diphosphate:acetate phosphotransferase, EC 2.7.2.12
   acetyl phosphate(2-) + phosphate ⇌ diphosphate(3-) + acetate  (intracellular)
   Genes: AFUA_3G10750
   KEGG R00320

16. (S)-lactate:oxygen 2-oxidoreductase (decarboxylating), EC 1.13.12.4
   CO(2) + H2O + acetate ⇌ (S)-lactate + dioxygen  (intracellular)
   Genes: AFUA_4G07050
   KEGG R00319

17. (S)-Lactate:NAD+ oxidoreductase, EC 1.1.1.27
   H(+) + NADH(2-) + pyruvate ⇌ (S)-lactate + NAD(+)  (intracellular)
   Genes: AFUA_5G14800 or AFUA_1G07200 or AFUA_4G03120 or AFUA_4G07020
   KEGG R00703

18. (S)-Lactate:ferricytochrome-c 2-oxidoreductase, EC 1.1.2.3
   2 H(+) + pyruvate + 2 ferrocytochrome c ⇌ (S)-lactate + 2 ferricytochrome c  (intracellular)
   Genes: AFUA_1G07200 or AFUA_4G03120 or AFUA_4G07020 or AFUA_5G14800
   KEGG R00196

19. (R)-Lactate:ferricytochrome-c 2-oxidoreductase, EC 1.1.2.4
   2 H(+) + pyruvate + 2 ferrocytochrome c ⇌ 2 ferricytochrome c + (R)-lactate  (intracellular)
   Genes: dld1 or AFUA_1G17520 or AFUA_3G06820 or AFUA_7G02560
   KEGG R00197

20. (R)-Lactate:NAD+ oxidoreductase, EC 1.1.1.28
   H(+) + NADH(2-) + pyruvate ⇌ (R)-lactate + NAD(+)  (intracellular)
   Genes: AFUA_1G17040
   KEGG R00704

21. (R)-S-Lactoylglutathione hydrolase, EC 3.1.2.6
   H(+) + (R)-lactate + glutathione ⇌ (R)-S-lactoylglutathionate(1-) + H2O  (intracellular)
   Genes: AFUA_5G12840
   KEGG R01736

22. (R)-S-Lactoylglutathione methylglyoxal-lyase (isomerizing), EC 4.4.1.5
   methylglyoxal + glutathione ⇌ (R)-S-lactoylglutathionate(1-)  (intracellular)
   Genes: AFUA_2G13550 or AFUA_5G14830 or AFUA_6G07940
   KEGG R02530

23. (S)-Lactate:oxaloacetate oxidoreductase, EC 1.1.99.7
   pyruvate + (S)-malate ⇌ (S)-lactate + oxaloacetate  (intracellular)
   Genes: AFUA_1G07200 or AFUA_4G03120 or AFUA_4G07020 or AFUA_5G14800
   KEGG R01447

24. ATP:oxaloacetate carboxy-lyase (transphosphorylating;phosphoenolpyruvate-forming), EC 4.1.1.49
   CO(2) + ADP + phosphoenolpyruvate ⇌ ATP + oxaloacetate  (intracellular)
   Genes: acuF
   KEGG R00341

25. Pyruvate:carbon-dioxide ligase (ADP-forming), EC 6.4.1.1
   pyruvate + ATP + bicarbonate ⇌ H(+) + oxaloacetate + ADP + phosphate  (intracellular)
   Genes: AFUA_4G07710
   KEGG R00344

26. phosphate:oxaloacetate carboxy-lyase (adding phosphate;phosphoenolpyruvate-forming), EC 4.1.1.31
   H(+) + oxaloacetate + phosphate ⇌ CO(2) + H2O + phosphoenolpyruvate  (intracellular)
   Genes: acuF
   KEGG R00345

27. (S)-Malate:NADP+ oxidoreductase(oxaloacetate-decarboxylating), EC 1.1.1.38, 1.1.1.39, 1.1.1.40, 4.1.1.3
   CO(2) + pyruvate + NADPH ⇌ NADP(+) + (S)-malate  (intracellular)
   Genes: maeA
   KEGG R00216

28. acetyl-CoA:glyoxylate C-acetyltransferase (thioester-hydrolysing, carboxymethyl-forming), EC 2.3.3.9, 4.1.3.2
   H2O + acetyl-CoA(4-) + glyoxylate ⇌ H(+) + CoA + (S)-malate  (intracellular)
   Genes: acuE
   KEGG R00472

29. pyruvate:ferredoxin 2-oxidoreductase (CoA-acetylating), EC 1.2.7.-, 1.2.7.1
   H(+) + CO(2) + reduced ferredoxin + acetyl-CoA(4-) ⇌ CoA + oxidized ferredoxin + pyruvate  (intracellular)
   Genes: AFUA_1G06960 or AFUA_2G02100 or AFUA_2G04870 or AFUA_3G04170 or AFUA_7G05720
   KEGG R01196

30. ATP:pyruvate 2-O-phosphotransferase, EC 2.7.1.40
   pyruvate + ATP ⇌ H(+) + ADP + phosphoenolpyruvate  (intracellular)
   Genes: AFUA_6G07430 or ndk1 or AFUA_5G14790
   KEGG R00200

31. ATP:pyruvate,water phosphotransferase, EC 2.7.9.2
   H2O + pyruvate + ATP ⇌ 2 H(+) + AMP + phosphoenolpyruvate + phosphate  (intracellular)
   Genes: AFUA_5G14790 or AFUA_6G07430
   KEGG R00199

32. NTP:pyruvate O2-phosphotransferase, EC 2.7.1.40
   pyruvate + ribonucleoside triphosphate ⇌ ribonucleoside diphosphate + phosphoenolpyruvate  (intracellular)
   Genes: AFUA_6G07430 or AFUA_5G14790
   KEGG R02320

33. GTP:oxaloacetate carboxy-lyase (adding GTP;phosphoenolpyruvate-forming), EC 4.1.1.32
   H(+) + oxaloacetate + GTP ⇌ CO(2) + GDP(2-) + phosphoenolpyruvate  (intracellular)
   Genes: acuF
   KEGG R00431

34. ITP:oxaloacetate carboxy-lyase (adding ITP; phosphoenolpyruvate-forming), EC 4.1.1.32, 4.1.1.49
   H(+) + CO(2) + phosphoenolpyruvate + IDP ⇌ ITP(3-) + oxaloacetate  (intracellular)
   Genes: acuF
   KEGG R00726

35. oxaloacetate carboxy-lyase (pyruvate-forming), EC 1.1.1.38, 1.1.1.40, 4.1.1.-, 4.1.1.3
   H(+) + oxaloacetate ⇌ CO(2) + pyruvate  (intracellular)
   Genes: AFUA_4G07710
   KEGG R00217, R00219

36. Acetyl-CoA:formate C-acetyltransferase, EC 1.97.1.4, 2.3.1.54
   CoA + pyruvate ⇌ acetyl-CoA(4-) + formate  (intracellular)
   Genes: AFUA_1G06960 or AFUA_2G02100 or AFUA_2G04870 or AFUA_3G04170 or AFUA_7G05720
   KEGG R00212

37. Acetyl-CoA:acetyl-CoA C-acetyltransferase, EC 2.3.1.16, 2.3.1.9
   CoA + acetoacetyl-CoA(4-) ⇌ 2 acetyl-CoA(4-)  (intracellular)
   Genes: erg10 or erg10B
   KEGG R00238

38. acetyl-CoA:3-methyl-2-oxobutanoate C-acetyltransferase (thioester-hydrolysing, carboxymethyl-forming), EC 2.3.3.13, 4.1.3.12
   H2O + acetyl-CoA(4-) + 3-methyl-2-oxobutanoate ⇌ H(+) + CoA + (2S)-2-isopropylmalate(2-)  (intracellular)
   Genes: AFUA_1G15000
   KEGG R01213

39. acetyl-CoA:2-oxoglutarate C-acetyltransferase (thioester-hydrolysing, carboxymethyl forming), EC 2.3.3.14, 4.1.3.21
   H2O + 2-oxoglutarate + acetyl-CoA(4-) ⇌ H(+) + (2R)-homocitrate + CoA  (intracellular)
   Genes: hcsA
   KEGG R00271

40. Acetyl-CoA:carbon-dioxide ligase (ADP-forming), EC 6.4.1.2
   H(+) + malonyl-CoA(5-) + ADP + phosphate ⇌ acetyl-CoA(4-) + ATP + bicarbonate  (intracellular)
   Genes: AFUA_2G08670
   KEGG R00742

41. Acetate:CoA ligase (ADP-forming), EC 6.2.1.13
   CoA + acetate + ATP ⇌ acetyl-CoA(4-) + ADP + phosphate  (intracellular)
   Genes: facA
   KEGG R00229